# Fatty acid biosynthesis - Thermococcus sp. 5-4
KEGG pathway thh00061
Organism: Thermococcus sp. 5-4 (Prokaryotes > Archaea > Methanobacteriota > Thermococcus)
Genes are placed on KEGG's reference pathway by orthology. The organism may not use every step.
Class: Metabolism > Lipid metabolism

Reactions
- Acetoacetyl-[acp] <=> (3R)-3-Hydroxybutanoyl-[acyl-carrier protein]. (3R)-3-Hydroxybutanoyl-[acyl-carrier protein] + NADP+ <=> Acetoacetyl-[acp] + NADPH + H+ (R04533, EC 1.1.1.100). Catalysed by 3-oxoacyl-[acyl-carrier protein] reductase: CDI07_03000, CDI07_04185.
- 3-Oxohexanoyl-[acp] <=> (3R)-3-Hydroxyhexanoyl-[acyl-carrier protein]. (3R)-3-Hydroxyhexanoyl-[acyl-carrier protein] + NADP+ <=> 3-Oxohexanoyl-[acp] + NADPH + H+ (R04953, EC 1.1.1.100). Catalysed by 3-oxoacyl-[acyl-carrier protein] reductase: CDI07_03000, CDI07_04185.
- 3-Oxooctanoyl-[acp] <=> (3R)-3-Hydroxyoctanoyl-[acyl-carrier protein]. (3R)-3-Hydroxyoctanoyl-[acyl-carrier protein] + NADP+ <=> 3-Oxooctanoyl-[acp] + NADPH + H+ (R04536, EC 1.1.1.100). Catalysed by 3-oxoacyl-[acyl-carrier protein] reductase: CDI07_03000, CDI07_04185.
- 3-Oxodecanoyl-[acp] <=> (3R)-3-Hydroxydecanoyl-[acyl-carrier protein]. (3R)-3-Hydroxydecanoyl-[acyl-carrier protein] + NADP+ <=> 3-Oxodecanoyl-[acp] + NADPH (R04534, EC 1.1.1.100). Catalysed by 3-oxoacyl-[acyl-carrier protein] reductase: CDI07_03000, CDI07_04185.
- 3-Oxododecanoyl-[acp] <=> (3R)-3-Hydroxydodecanoyl-[acyl-carrier protein]. (3R)-3-Hydroxydodecanoyl-[acyl-carrier protein] + NADP+ <=> 3-Oxododecanoyl-[acp] + NADPH + H+ (R04964, EC 1.1.1.100). Catalysed by 3-oxoacyl-[acyl-carrier protein] reductase: CDI07_03000, CDI07_04185.
- 3-Oxotetradecanoyl-[acp] <=> (3R)-3-Hydroxytetradecanoyl-[acyl-carrier protein]. (3R)-3-Hydroxytetradecanoyl-[acyl-carrier protein] + NADP+ <=> 3-Oxotetradecanoyl-[acp] + NADPH + H+ (R04566, EC 1.1.1.100). Catalysed by 3-oxoacyl-[acyl-carrier protein] reductase: CDI07_03000, CDI07_04185.
- 3-Oxohexadecanoyl-[acp] <=> (3R)-3-Hydroxypalmitoyl-[acyl-carrier protein]. (3R)-3-Hydroxypalmitoyl-[acyl-carrier protein] + NADP+ <=> 3-Oxohexadecanoyl-[acp] + NADPH + H+ (R04543, EC 1.1.1.100). Catalysed by 3-oxoacyl-[acyl-carrier protein] reductase: CDI07_03000, CDI07_04185.
- 3-Oxoacyl-[acyl-carrier protein] <=> (3R)-3-Hydroxyacyl-[acyl-carrier protein]. (3R)-3-Hydroxyacyl-[acyl-carrier protein] + NADP+ <=> 3-Oxoacyl-[acyl-carrier protein] + NADPH + H+ (R02767, EC 1.1.1.100). Catalysed by 3-oxoacyl-[acyl-carrier protein] reductase: CDI07_03000, CDI07_04185.
- 3-Oxostearoyl-[acp] <=> (3R)-3-Hydroxyoctadecanoyl-[acyl-carrier protein]. 3-Oxostearoyl-[acp] + NADPH + H+ <=> (3R)-3-Hydroxyoctadecanoyl-[acyl-carrier protein] + NADP+ (R07763, EC 1.1.1.100). Catalysed by 3-oxoacyl-[acyl-carrier protein] reductase: CDI07_03000, CDI07_04185.
